# Biosynthesis of amino acids - Acidovorax radicis
KEGG pathway arad01230
Organism: Acidovorax radicis (Prokaryotes > Bacteria > Betaproteobacteria > Acidovorax)
Genes are placed on KEGG's reference pathway by orthology. The organism may not use every step.
Class: Pathway map

## Valine/isoleucine biosynthesis, pyruvate => valine / 2-oxobutanoate => isoleucine (module M00019, complete in this genome)
Step 1: Pyruvate => (S)-2-Acetolactate. (S)-2-Acetolactate + CO2 <=> 2 Pyruvate (R00226, EC 2.2.1.6). Catalysed by acetolactate synthase I/II/III large subunit: KI609_05330, KI609_06885, KI609_14100; acetolactate synthase I/III small subunit: ilvN (KI609_14095).
Step 2: (S)-2-Acetolactate <=> 3-Hydroxy-3-methyl-2-oxobutanoic acid (R05071, EC 1.1.1.86). Catalysed by ketol-acid reductoisomerase: ilvC (KI609_14090).
Step 3: 3-Hydroxy-3-methyl-2-oxobutanoic acid => (R)-2,3-Dihydroxy-3-methylbutanoate. (R)-2,3-Dihydroxy-3-methylbutanoate + NADP+ <=> 3-Hydroxy-3-methyl-2-oxobutanoic acid + NADPH + H+ (R04440, EC 1.1.1.86). Catalysed by ketol-acid reductoisomerase: ilvC.
  Alternative to steps 2-3: (S)-2-Acetolactate => (R)-2,3-Dihydroxy-3-methylbutanoate. (R)-2,3-Dihydroxy-3-methylbutanoate + NADP+ <=> (S)-2-Acetolactate + NADPH + H+ (R04439, EC 1.1.1.86). Catalysed by ketol-acid reductoisomerase: ilvC.
Step 4: (R)-2,3-Dihydroxy-3-methylbutanoate => 3-Methyl-2-oxobutanoic acid. (R)-2,3-Dihydroxy-3-methylbutanoate <=> 3-Methyl-2-oxobutanoic acid + H2O (R04441, EC 4.2.1.9). Catalysed by dihydroxy-acid dehydratase: ilvD (KI609_15095), ilvD (KI609_15100).
Step 5: 3-Methyl-2-oxobutanoic acid <=> L-Valine. L-Valine + 2-Oxoglutarate <=> 3-Methyl-2-oxobutanoic acid + L-Glutamate (R01214, EC 2.6.1.42). Catalysed by branched-chain amino acid aminotransferase: KI609_01425.
Step 6: New starting compound: 2-Oxobutanoate => (S)-2-Aceto-2-hydroxybutanoate. Pyruvate + 2-Oxobutanoate <=> (S)-2-Aceto-2-hydroxybutanoate + CO2 (R08648, EC 2.2.1.6). Catalysed by acetolactate synthase I/II/III large subunit: KI609_05330, KI609_06885, KI609_14100; acetolactate synthase I/III small subunit: ilvN.
Step 7: (S)-2-Aceto-2-hydroxybutanoate <=> (R)-3-Hydroxy-3-methyl-2-oxopentanoate (R05069, EC 1.1.1.86). Catalysed by ketol-acid reductoisomerase: ilvC.
Step 8: (R)-3-Hydroxy-3-methyl-2-oxopentanoate => (R)-2,3-Dihydroxy-3-methylpentanoate. (R)-2,3-Dihydroxy-3-methylpentanoate + NADP+ <=> (R)-3-Hydroxy-3-methyl-2-oxopentanoate + NADPH + H+ (R05068, EC 1.1.1.86). Catalysed by ketol-acid reductoisomerase: ilvC.
Step 9: (R)-2,3-Dihydroxy-3-methylpentanoate => (S)-3-Methyl-2-oxopentanoic acid. (R)-2,3-Dihydroxy-3-methylpentanoate <=> (S)-3-Methyl-2-oxopentanoic acid + H2O (R05070, EC 4.2.1.9). Catalysed by dihydroxy-acid dehydratase: ilvD.
Step 10: (S)-3-Methyl-2-oxopentanoic acid <=> L-Isoleucine. L-Isoleucine + 2-Oxoglutarate <=> (S)-3-Methyl-2-oxopentanoic acid + L-Glutamate (R02199, EC 2.6.1.42). Catalysed by branched-chain amino acid aminotransferase: KI609_01425.

## Lysine biosynthesis, succinyl-DAP pathway, aspartate => lysine (module M00016, complete in this genome)
Step 1: L-Aspartate => 4-Phospho-L-aspartate. ATP + L-Aspartate <=> ADP + 4-Phospho-L-aspartate (R00480, EC 2.7.2.4). Catalysed by aspartate kinase: KI609_15485.
Step 2: 4-Phospho-L-aspartate => L-Aspartate 4-semialdehyde. L-Aspartate 4-semialdehyde + Orthophosphate + NADP+ <=> 4-Phospho-L-aspartate + NADPH + H+ (R02291, EC 1.2.1.11). Catalysed by aspartate-semialdehyde dehydrogenase: asd (KI609_07360).
Step 3: L-Aspartate 4-semialdehyde => (2S,4S)-4-Hydroxy-2,3,4,5-tetrahydrodipicolinate. L-Aspartate 4-semialdehyde + Pyruvate <=> (2S,4S)-4-Hydroxy-2,3,4,5-tetrahydrodipicolinate + H2O (R10147, EC 4.3.3.7). Catalysed by 4-hydroxy-tetrahydrodipicolinate synthase: KI609_02500, dapA (KI609_07990).
Step 4: (2S,4S)-4-Hydroxy-2,3,4,5-tetrahydrodipicolinate => 2,3,4,5-Tetrahydrodipicolinate. 2,3,4,5-Tetrahydrodipicolinate + NAD+ + H2O <=> (2S,4S)-4-Hydroxy-2,3,4,5-tetrahydrodipicolinate + NADH + H+ (R04198, EC 1.17.1.8). Catalysed by 4-hydroxy-tetrahydrodipicolinate reductase: dapB (KI609_21155). Alternatively: 2,3,4,5-Tetrahydrodipicolinate + NADP+ + H2O <=> (2S,4S)-4-Hydroxy-2,3,4,5-tetrahydrodipicolinate + NADPH + H+ (R04199, EC 1.17.1.8). Catalysed by 4-hydroxy-tetrahydrodipicolinate reductase: dapB.
Step 5: 2,3,4,5-Tetrahydrodipicolinate => N-Succinyl-2-L-amino-6-oxoheptanedioate. Succinyl-CoA + 2,3,4,5-Tetrahydrodipicolinate + H2O <=> CoA + N-Succinyl-2-L-amino-6-oxoheptanedioate (R04365, EC 2.3.1.117). Catalysed by 2,3,4,5-tetrahydropyridine-2,6-dicarboxylate N-succinyltransferase: dapD (KI609_11710).
Step 6: N-Succinyl-2-L-amino-6-oxoheptanedioate => N-Succinyl-LL-2,6-diaminoheptanedioate. N-Succinyl-LL-2,6-diaminoheptanedioate + 2-Oxoglutarate <=> N-Succinyl-2-L-amino-6-oxoheptanedioate + L-Glutamate (R04475, EC 2.6.1.17). Catalysed by acetylornithine/N-succinyldiaminopimelate aminotransferase: KI609_17390; N-succinyldiaminopimelate aminotransferase: dapC (KI609_11715).
Step 7: N-Succinyl-LL-2,6-diaminoheptanedioate => LL-2,6-Diaminoheptanedioate. N-Succinyl-LL-2,6-diaminoheptanedioate + H2O <=> Succinate + LL-2,6-Diaminoheptanedioate (R02734, EC 3.5.1.18). Catalysed by succinyl-diaminopimelate desuccinylase: dapE (KI609_11700).
Step 8: LL-2,6-Diaminoheptanedioate <=> meso-2,6-Diaminoheptanedioate (R02735, EC 5.1.1.7). Catalysed by diaminopimelate epimerase: dapF (KI609_03800).
Step 9: meso-2,6-Diaminoheptanedioate => L-Lysine. meso-2,6-Diaminoheptanedioate <=> L-Lysine + CO2 (R00451, EC 4.1.1.20). Catalysed by diaminopimelate decarboxylase: lysA (KI609_05195).

## Histidine biosynthesis, PRPP => histidine (module M00026, complete in this genome)
Step 1: 5-Phospho-alpha-D-ribose 1-diphosphate => 1-(5-Phospho-D-ribosyl)-ATP. 1-(5-Phospho-D-ribosyl)-ATP + Diphosphate <=> ATP + 5-Phospho-alpha-D-ribose 1-diphosphate (R01071, EC 2.4.2.17). Catalysed by ATP phosphoribosyltransferase: KI609_18535; ATP phosphoribosyltransferase regulatory subunit: KI609_08485.
Step 2: 1-(5-Phospho-D-ribosyl)-ATP => Phosphoribosyl-AMP. 1-(5-Phospho-D-ribosyl)-ATP + H2O <=> Phosphoribosyl-AMP + Diphosphate (R04035, EC 3.6.1.31). Catalysed by phosphoribosyl-ATP pyrophosphohydrolase: KI609_18445.
Step 3: Phosphoribosyl-AMP => 5-(5-Phospho-D-ribosylaminoformimino)-1-(5-phosphoribosyl)-imidazole-4-carboxamide. Phosphoribosyl-AMP + H2O <=> 5-(5-Phospho-D-ribosylaminoformimino)-1-(5-phosphoribosyl)-imidazole-4-carboxamide (R04037, EC 3.5.4.19). Catalysed by phosphoribosyl-AMP cyclohydrolase: hisI (KI609_18450).
Step 4: 5-(5-Phospho-D-ribosylaminoformimino)-1-(5-phosphoribosyl)-imidazole-4-carboxamide <=> N-(5'-Phospho-D-1'-ribulosylformimino)-5-amino-1-(5''-phospho-D-ribosyl)-4-imidazolecarboxamide (R04640, EC 5.3.1.16). Catalysed by phosphoribosylformimino-5-aminoimidazole carboxamide ribotide isomerase: hisA (KI609_18485).
Step 5: N-(5'-Phospho-D-1'-ribulosylformimino)-5-amino-1-(5''-phospho-D-ribosyl)-4-imidazolecarboxamide => D-erythro-1-(Imidazol-4-yl)glycerol 3-phosphate. N-(5'-Phospho-D-1'-ribulosylformimino)-5-amino-1-(5''-phospho-D-ribosyl)-4-imidazolecarboxamide + L-Glutamine <=> D-erythro-1-(Imidazol-4-yl)glycerol 3-phosphate + 1-(5'-Phosphoribosyl)-5-amino-4-imidazolecarboxamide + L-Glutamate (R04558, EC 4.3.2.10). Catalysed by imidazole glycerol-phosphate synthase subunit HisF: hisF (KI609_18455); imidazole glycerol-phosphate synthase subunit HisH: hisH (KI609_18490).
Step 6: D-erythro-1-(Imidazol-4-yl)glycerol 3-phosphate => 3-(Imidazol-4-yl)-2-oxopropyl phosphate. D-erythro-1-(Imidazol-4-yl)glycerol 3-phosphate <=> 3-(Imidazol-4-yl)-2-oxopropyl phosphate + H2O (R03457, EC 4.2.1.19). Catalysed by imidazoleglycerol-phosphate dehydratase: hisB (KI609_18495).
Step 7: 3-(Imidazol-4-yl)-2-oxopropyl phosphate => L-Histidinol phosphate. L-Histidinol phosphate + 2-Oxoglutarate <=> 3-(Imidazol-4-yl)-2-oxopropyl phosphate + L-Glutamate (R03243, EC 2.6.1.9). Catalysed by histidinol-phosphate aminotransferase: KI609_14855, KI609_18500.
Step 8: L-Histidinol phosphate => L-Histidinol. L-Histidinol phosphate + H2O <=> L-Histidinol + Orthophosphate (R03013, EC 3.1.3.15). Catalysed by histidinol-phosphatase: KI609_17305.
Step 9: L-Histidinol => L-Histidinal. L-Histidinol + NAD+ <=> L-Histidinal + NADH + H+ (R03012, EC 1.1.1.23). Catalysed by histidinol dehydrogenase: hisD (KI609_18530).
Step 10: L-Histidinal => L-Histidine. L-Histidinal + H2O + NAD+ <=> L-Histidine + NADH + H+ (R01163, EC 1.1.1.23). Catalysed by histidinol dehydrogenase: hisD.

## Shikimate pathway, phosphoenolpyruvate + erythrose-4P => chorismate (module M00022, complete in this genome)
Step 1: Phosphoenolpyruvate + D-Erythrose 4-phosphate => 2-Dehydro-3-deoxy-D-arabino-heptonate 7-phosphate. Phosphoenolpyruvate + D-Erythrose 4-phosphate + H2O <=> 2-Dehydro-3-deoxy-D-arabino-heptonate 7-phosphate + Orthophosphate (R01826, EC 2.5.1.54). Catalysed by 3-deoxy-7-phosphoheptulonate synthase: KI609_00310, KI609_04320.
Step 2: 2-Dehydro-3-deoxy-D-arabino-heptonate 7-phosphate => 3-Dehydroquinate. 2-Dehydro-3-deoxy-D-arabino-heptonate 7-phosphate <=> 3-Dehydroquinate + Orthophosphate (R03083, EC 4.2.3.4). Catalysed by 3-dehydroquinate synthase: aroB (KI609_18620).
Step 3: 3-Dehydroquinate => 3-Dehydroshikimate. 3-Dehydroquinate <=> 3-Dehydroshikimate + H2O (R03084, EC 4.2.1.10). Catalysed by 3-dehydroquinate dehydratase II: aroQ (KI609_15585).
Step 4: 3-Dehydroshikimate => Shikimate. Shikimate + NADP+ <=> 3-Dehydroshikimate + NADPH + H+ (R02413, EC 1.1.1.25). Catalysed by shikimate dehydrogenase: aroE (KI609_04250).
Step 5: Shikimate => Shikimate 3-phosphate. ATP + Shikimate <=> ADP + Shikimate 3-phosphate (R02412, EC 2.7.1.71). Catalysed by shikimate kinase: KI609_01100.
Step 6: Shikimate 3-phosphate => 5-O-(1-Carboxyvinyl)-3-phosphoshikimate. Phosphoenolpyruvate + Shikimate 3-phosphate <=> Orthophosphate + 5-O-(1-Carboxyvinyl)-3-phosphoshikimate (R03460, EC 2.5.1.19). Catalysed by 3-phosphoshikimate 1-carboxyvinyltransferase: KI609_10640.
Step 7: 5-O-(1-Carboxyvinyl)-3-phosphoshikimate => Chorismate. 5-O-(1-Carboxyvinyl)-3-phosphoshikimate <=> Chorismate + Orthophosphate (R01714, EC 4.2.3.5). Catalysed by chorismate synthase: aroC (KI609_08700).

## Tryptophan biosynthesis, chorismate => tryptophan (module M00023, complete in this genome)
Step 1: Chorismate => Anthranilate. Chorismate + Ammonia <=> Anthranilate + Pyruvate + H2O (R00985, EC 4.1.3.27). Catalysed by anthranilate synthase component I: KI609_20720; anthranilate synthase component II: KI609_20710. Alternatively: Chorismate + L-Glutamine <=> Anthranilate + Pyruvate + L-Glutamate (R00986, EC 4.1.3.27). Catalysed by anthranilate synthase component I: KI609_20720; anthranilate synthase component II: KI609_20710.
Step 2: Anthranilate => N-(5-Phospho-D-ribosyl)anthranilate. N-(5-Phospho-D-ribosyl)anthranilate + Diphosphate <=> Anthranilate + 5-Phospho-alpha-D-ribose 1-diphosphate (R01073, EC 2.4.2.18). Catalysed by anthranilate phosphoribosyltransferase: trpD (KI609_20700).
Step 3: N-(5-Phospho-D-ribosyl)anthranilate <=> 1-(2-Carboxyphenylamino)-1-deoxy-D-ribulose 5-phosphate (R03509, EC 5.3.1.24). Catalysed by phosphoribosylanthranilate isomerase: KI609_07345.
Step 4: 1-(2-Carboxyphenylamino)-1-deoxy-D-ribulose 5-phosphate => Indoleglycerol phosphate. 1-(2-Carboxyphenylamino)-1-deoxy-D-ribulose 5-phosphate <=> Indoleglycerol phosphate + CO2 + H2O (R03508, EC 4.1.1.48). Catalysed by indole-3-glycerol phosphate synthase: trpC (KI609_20690).
Step 5: Indoleglycerol phosphate => L-Tryptophan. L-Serine + Indoleglycerol phosphate <=> L-Tryptophan + D-Glyceraldehyde 3-phosphate + H2O (R02722, EC 4.2.1.20). Catalysed by tryptophan synthase alpha chain: trpA (KI609_07335); tryptophan synthase beta chain: trpB (KI609_07340).

## Ornithine biosynthesis, glutamate => ornithine (module M00028, complete in this genome)
Step 1: L-Glutamate => N-Acetyl-L-glutamate. Acetyl-CoA + L-Glutamate <=> CoA + N-Acetyl-L-glutamate (R00259, EC 2.3.1.1). Catalysed by glutamate N-acetyltransferase / amino-acid N-acetyltransferase: argJ (KI609_18345); amino-acid N-acetyltransferase: argA (KI609_13315).
Step 2: N-Acetyl-L-glutamate => N-Acetyl-L-glutamate 5-phosphate. ATP + N-Acetyl-L-glutamate <=> ADP + N-Acetyl-L-glutamate 5-phosphate (R02649, EC 2.7.2.8). Catalysed by acetylglutamate kinase: argB (KI609_03430).
Step 3: N-Acetyl-L-glutamate 5-phosphate => N-Acetyl-L-glutamate 5-semialdehyde. N-Acetyl-L-glutamate 5-semialdehyde + Orthophosphate + NADP+ <=> N-Acetyl-L-glutamate 5-phosphate + NADPH + H+ (R03443, EC 1.2.1.38). Catalysed by N-acetyl-gamma-glutamyl-phosphate reductase: argC (KI609_21900).
Step 4: N-Acetyl-L-glutamate 5-semialdehyde => N-Acetylornithine. N-Acetylornithine + 2-Oxoglutarate <=> N-Acetyl-L-glutamate 5-semialdehyde + L-Glutamate (R02283, EC 2.6.1.11). Catalysed by acetylornithine/N-succinyldiaminopimelate aminotransferase: KI609_17390.
Step 5: N-Acetylornithine => L-Ornithine. N-Acetylornithine + H2O <=> Acetate + L-Ornithine (R00669, EC 3.5.1.16). Catalysed by acetylornithine deacetylase: argE (KI609_02460). Alternatively: N-Acetylornithine + L-Glutamate <=> L-Ornithine + N-Acetyl-L-glutamate (R02282, EC 2.3.1.35). Catalysed by glutamate N-acetyltransferase / amino-acid N-acetyltransferase: argJ.

## Glycolysis, core module involving three-carbon compounds (module M00002, complete in this genome)
Step 1: Glycerone phosphate <=> D-Glyceraldehyde 3-phosphate. D-Glyceraldehyde 3-phosphate <=> Glycerone phosphate (R01015, EC 5.3.1.1). Catalysed by triosephosphate isomerase (TIM): tpiA (KI609_07630).
Step 2: D-Glyceraldehyde 3-phosphate <=> 3-Phospho-D-glyceroyl phosphate. D-Glyceraldehyde 3-phosphate + Orthophosphate + NAD+ <=> 3-Phospho-D-glyceroyl phosphate + NADH + H+ (R01061, EC 1.2.1.12). Catalysed by glyceraldehyde 3-phosphate dehydrogenase (phosphorylating): gap (KI609_21390).
Step 3: 3-Phospho-D-glyceroyl phosphate <=> 3-Phospho-D-glycerate. ATP + 3-Phospho-D-glycerate <=> ADP + 3-Phospho-D-glyceroyl phosphate (R01512, EC 2.7.2.3). Catalysed by phosphoglycerate kinase: KI609_22270.
Step 4: 3-Phospho-D-glycerate <=> 2-Phospho-D-glycerate. 2-Phospho-D-glycerate <=> 3-Phospho-D-glycerate (R01518, EC 5.4.2.11). Catalysed by 2,3-bisphosphoglycerate-dependent phosphoglycerate mutase: gpmA (KI609_05220); 2,3-bisphosphoglycerate-dependent phosphoglycerate mutase: KI609_03000, KI609_18070.
Step 5: 2-Phospho-D-glycerate <=> Phosphoenolpyruvate. 2-Phospho-D-glycerate <=> Phosphoenolpyruvate + H2O (R00658, EC 4.2.1.11). Catalysed by enolase 1/2/3: eno (KI609_07920).
Step 6: Phosphoenolpyruvate => Pyruvate. ATP + Pyruvate <=> ADP + Phosphoenolpyruvate (R00200, EC 2.7.1.40). Catalysed by pyruvate kinase: pyk (KI609_21360).

## Threonine biosynthesis, aspartate => homoserine => threonine (module M00018, complete in this genome)
Step 1: L-Aspartate => 4-Phospho-L-aspartate. Reaction R00480 (KI609_15485), as in step 1 of module M00016.
Step 2: 4-Phospho-L-aspartate => L-Aspartate 4-semialdehyde. Reaction R02291 (asd), as in step 2 of module M00016.
Step 3: L-Aspartate 4-semialdehyde => L-Homoserine. L-Homoserine + NAD+ <=> L-Aspartate 4-semialdehyde + NADH + H+ (R01773, EC 1.1.1.3). Catalysed by homoserine dehydrogenase: KI609_00150, KI609_07460. Alternatively: L-Homoserine + NADP+ <=> L-Aspartate 4-semialdehyde + NADPH + H+ (R01775, EC 1.1.1.3). Catalysed by homoserine dehydrogenase: KI609_00150, KI609_07460.
Step 4: L-Homoserine => O-Phospho-L-homoserine. ATP + L-Homoserine <=> ADP + O-Phospho-L-homoserine (R01771, EC 2.7.1.39). Catalysed by homoserine kinase type II: KI609_06550.
Step 5: O-Phospho-L-homoserine => L-Threonine. O-Phospho-L-homoserine + H2O <=> L-Threonine + Orthophosphate (R01466, EC 4.2.3.1). Catalysed by threonine synthase: KI609_07465.

## Pentose phosphate pathway, non-oxidative phase, fructose-6P => ribose-5P (module M00007, complete in this genome)
Step 1: D-Fructose 6-phosphate + D-Glyceraldehyde 3-phosphate <=> D-Erythrose 4-phosphate + D-Xylulose 5-phosphate (R01067, EC 2.2.1.1). Catalysed by transketolase: tkt (KI609_21385).
Step 2: D-Erythrose 4-phosphate + D-Fructose 6-phosphate <=> Sedoheptulose 7-phosphate + D-Glyceraldehyde 3-phosphate. Sedoheptulose 7-phosphate + D-Glyceraldehyde 3-phosphate <=> D-Erythrose 4-phosphate + D-Fructose 6-phosphate (R08575, EC 2.2.1.2). Catalysed by transaldolase: tal (KI609_04110).
Step 3: Sedoheptulose 7-phosphate + D-Glyceraldehyde 3-phosphate <=> D-Ribose 5-phosphate + D-Xylulose 5-phosphate (R01641, EC 2.2.1.1). Catalysed by transketolase: tkt.
Step 4: D-Xylulose 5-phosphate <=> D-Ribulose 5-phosphate. D-Ribulose 5-phosphate <=> D-Xylulose 5-phosphate (R01529, EC 5.1.3.1). Catalysed by ribulose-phosphate 3-epimerase: rpe (KI609_20765).
Step 5: D-Ribulose 5-phosphate <=> D-Ribose 5-phosphate. D-Ribose 5-phosphate <=> D-Ribulose 5-phosphate (R01056, EC 5.3.1.6). Catalysed by ribose 5-phosphate isomerase A: rpiA (KI609_12560).

## Serine biosynthesis, glycerate-3P => serine (module M00020, complete in this genome)
Step 1: 3-Phospho-D-glycerate <=> 3-Phosphonooxypyruvate. 3-Phospho-D-glycerate + NAD+ <=> 3-Phosphonooxypyruvate + NADH + H+ (R01513, EC 1.1.1.95). Catalysed by D-3-phosphoglycerate dehydrogenase / 2-oxoglutarate reductase: KI609_12125, KI609_13145, serA (KI609_18185).
Step 2: 3-Phosphonooxypyruvate <=> O-Phospho-L-serine. O-Phospho-L-serine + 2-Oxoglutarate <=> 3-Phosphonooxypyruvate + L-Glutamate (R04173, EC 2.6.1.52). Catalysed by phosphoserine aminotransferase: serC (KI609_10655).
Step 3: O-Phospho-L-serine => L-Serine. O-Phospho-L-serine + H2O <=> L-Serine + Orthophosphate (R00582, EC 3.1.3.3). Catalysed by phosphoserine phosphatase: serB (KI609_14700).

## Phenylalanine biosynthesis, chorismate => phenylpyruvate => phenylalanine (module M00024, complete in this genome)
Step 1: Chorismate <=> Prephenate (R01715, EC 5.4.99.5). Catalysed by chorismate mutase / prephenate dehydratase: pheA (KI609_10650).
Step 2: Prephenate => Phenylpyruvate. Prephenate <=> Phenylpyruvate + H2O + CO2 (R01373, EC 4.2.1.51, 4.2.1.91). Catalysed by cyclohexadienyl dehydratase: KI609_15775; chorismate mutase / prephenate dehydratase: pheA.
Step 3: Phenylpyruvate => L-Phenylalanine. L-Phenylalanine + 2-Oxoglutarate <=> Phenylpyruvate + L-Glutamate (R00694, EC 2.6.1.1, 2.6.1.57, 2.6.1.9). Catalysed by aspartate aminotransferase: KI609_06880; histidinol-phosphate aminotransferase: KI609_14855, KI609_18500; aromatic-amino-acid transaminase: KI609_12650.

## Tyrosine biosynthesis, chorismate => HPP => tyrosine (module M00025, complete in this genome)
Step 1: Chorismate => Prephenate. Reaction R01715 (pheA), as in step 1 of module M00024.
Step 2: Prephenate => 3-(4-Hydroxyphenyl)pyruvate. Prephenate + NAD+ <=> 3-(4-Hydroxyphenyl)pyruvate + CO2 + NADH + H+ (R01728, EC 1.3.1.12). Catalysed by prephenate dehydrogenase: KI609_10645.
Step 3: 3-(4-Hydroxyphenyl)pyruvate => L-Tyrosine. L-Tyrosine + 2-Oxoglutarate <=> 3-(4-Hydroxyphenyl)pyruvate + L-Glutamate (R00734, EC 2.6.1.1, 2.6.1.57, 2.6.1.9). Catalysed by aspartate aminotransferase: KI609_06880; histidinol-phosphate aminotransferase: KI609_14855, KI609_18500; aromatic-amino-acid transaminase: KI609_12650.

## Citrate cycle, first carbon oxidation, oxaloacetate => 2-oxoglutarate (module M00010, complete in this genome)
Step 1: Oxaloacetate + Acetyl-CoA => Citrate. Citrate + CoA <=> Acetyl-CoA + H2O + Oxaloacetate (R00351, EC 2.3.3.1, 2.3.3.5). Catalysed by citrate synthase: KI609_16025, KI609_22400; 2-methylcitrate synthase: prpC (KI609_11580).
Step 2: Citrate => Isocitrate. Citrate <=> cis-Aconitate + H2O (R01325, EC 4.2.1.3). Catalysed by aconitate hydratase: KI609_17460; aconitate hydratase 2 / 2-methylisocitrate dehydratase: acnB (KI609_15975). Then: Isocitrate <=> cis-Aconitate + H2O (R01900, EC 4.2.1.3). Catalysed by aconitate hydratase: KI609_17460; aconitate hydratase 2 / 2-methylisocitrate dehydratase: acnB. Alternatively: Citrate <=> Isocitrate (R01324, EC 4.2.1.3). Catalysed by aconitate hydratase: KI609_17460; aconitate hydratase 2 / 2-methylisocitrate dehydratase: acnB.
Step 3: Isocitrate => 2-Oxoglutarate. Isocitrate + NADP+ <=> Oxalosuccinate + NADPH + H+ (R01899, EC 1.1.1.42). Catalysed by isocitrate dehydrogenase: KI609_00485, icd (KI609_12060). Then: Oxalosuccinate <=> 2-Oxoglutarate + CO2 (R00268, EC 1.1.1.42). Catalysed by isocitrate dehydrogenase: KI609_00485, icd. Alternatively: Isocitrate + NADP+ <=> 2-Oxoglutarate + CO2 + NADPH + H+ (R00267, EC 1.1.1.42). Catalysed by isocitrate dehydrogenase: KI609_00485, icd.

## Proline biosynthesis, glutamate => proline (module M00015, complete in this genome)
Step 1: L-Glutamate => L-Glutamyl 5-phosphate. ATP + L-Glutamate <=> ADP + L-Glutamyl 5-phosphate (R00239, EC 2.7.2.11). Catalysed by glutamate 5-kinase: KI609_18275.
Step 2: L-Glutamyl 5-phosphate => L-Glutamate 5-semialdehyde. L-Glutamate 5-semialdehyde + Orthophosphate + NADP+ <=> L-Glutamyl 5-phosphate + NADPH + H+ (R03313, EC 1.2.1.41). Catalysed by glutamate-5-semialdehyde dehydrogenase: KI609_21105.
Step 3: L-Glutamate 5-semialdehyde => (S)-1-Pyrroline-5-carboxylate. L-Glutamate 5-semialdehyde <=> (S)-1-Pyrroline-5-carboxylate + H2O (R03314). Non-enzymatic.
Step 4: (S)-1-Pyrroline-5-carboxylate => L-Proline. L-Proline + NADP+ <=> (S)-1-Pyrroline-5-carboxylate + NADPH + H+ (R01251, EC 1.5.1.2). Catalysed by pyrroline-5-carboxylate reductase: KI609_20590.

## Arginine biosynthesis, ornithine => arginine (module M00844, complete in this genome)
Step 1: Carbamoyl phosphate + L-Ornithine => L-Citrulline. Carbamoyl phosphate + L-Ornithine <=> Orthophosphate + L-Citrulline (R01398, EC 2.1.3.3). Catalysed by ornithine carbamoyltransferase: argF (KI609_09090), argF (KI609_17395).
Step 2: L-Citrulline + L-Aspartate => N-(L-Arginino)succinate. ATP + L-Citrulline + L-Aspartate <=> AMP + Diphosphate + N-(L-Arginino)succinate (R01954, EC 6.3.4.5). Catalysed by argininosuccinate synthase: argG (KI609_10355).
Step 3: N-(L-Arginino)succinate => L-Arginine + Fumarate. N-(L-Arginino)succinate <=> Fumarate + L-Arginine (R01086, EC 4.3.2.1). Catalysed by argininosuccinate lyase: argH (KI609_06700).

## Cysteine biosynthesis, serine => cysteine (module M00021, complete in this genome)
Step 1: L-Serine => O-Acetyl-L-serine. L-Serine + Acetyl-CoA <=> O-Acetyl-L-serine + CoA (R00586, EC 2.3.1.30). Catalysed by serine O-acetyltransferase: cysE (KI609_16465).
Step 2: O-Acetyl-L-serine + Hydrogen sulfide => L-Cysteine. O-Acetyl-L-serine + Hydrogen sulfide <=> L-Cysteine + Acetate (R00897, EC 2.5.1.47). Catalysed by cysteine synthase: cysK (KI609_03735).

## Methionine biosynthesis, aspartate => homoserine => methionine (module M00017, partly present)
Step 1: L-Aspartate => 4-Phospho-L-aspartate. Reaction R00480 (KI609_15485), as in step 1 of module M00016.
Step 2: 4-Phospho-L-aspartate => L-Aspartate 4-semialdehyde. Reaction R02291 (asd), as in step 2 of module M00016.
Step 3: L-Aspartate 4-semialdehyde => L-Homoserine. Reaction R01773 (KI609_00150, KI609_07460), as in step 3 of module M00018. Alternatively: Reaction R01775 (KI609_00150, KI609_07460), as in step 3 of module M00018.
Step 4: L-Homoserine => O-Succinyl-L-homoserine. Succinyl-CoA + L-Homoserine <=> CoA + O-Succinyl-L-homoserine (R01777, EC 2.3.1.46). Catalysed by homoserine O-acetyltransferase/O-succinyltransferase: KI609_22715.
Step 5: O-Succinyl-L-homoserine => L-Cystathionine. Reaction R03260. No gene is listed for this step.
Step 6: From the product of step 3: L-Homoserine => O-Phospho-L-homoserine. Reaction R01771 (KI609_06550), as in step 4 of module M00018.
Step 7: O-Phospho-L-homoserine => L-Cystathionine. Reaction R13363. No gene is listed for this step.
Step 8: L-Cystathionine => L-Homocysteine. L-Cystathionine + H2O <=> L-Homocysteine + Ammonia + Pyruvate (R01286, EC 4.4.1.13). Catalysed by cysteine-S-conjugate beta-lyase: metC (KI609_00230), KI609_12820.
Step 9: L-Homocysteine => L-Methionine. 5-Methyltetrahydrofolate + L-Homocysteine <=> Tetrahydrofolate + L-Methionine (R00946, EC 2.1.1.13). Catalysed by 5-methyltetrahydrofolate--homocysteine methyltransferase: KI609_01005, metH (KI609_01080). Alternatively: 5-Methyltetrahydropteroyltri-L-glutamate + L-Homocysteine <=> Tetrahydropteroyltri-L-glutamate + L-Methionine (R04405, EC 2.1.1.14). Catalysed by 5-methyltetrahydropteroyltriglutamate--homocysteine methyltransferase: metE (KI609_05945).

## Isoleucine biosynthesis, pyruvate => 2-oxobutanoate (module M00535, partly present)
Step 1: Pyruvate => (R)-2-Methylmalate. Reaction R07399. No gene is listed for this step.
Step 2: (R)-2-Methylmalate => 2-Methylmaleate. (R)-2-Methylmalate <=> 2-Methylmaleate + H2O (R03896, EC 4.2.1.35). Catalysed by 3-isopropylmalate/(R)-2-methylmalate dehydratase large subunit: leuC (KI609_07380); 3-isopropylmalate/(R)-2-methylmalate dehydratase small subunit: leuD (KI609_07370).
Step 3: 2-Methylmaleate => D-erythro-3-Methylmalate. 2-Methylmaleate + H2O <=> D-erythro-3-Methylmalate (R03898, EC 4.2.1.35). Catalysed by 3-isopropylmalate/(R)-2-methylmalate dehydratase large subunit: leuC; 3-isopropylmalate/(R)-2-methylmalate dehydratase small subunit: leuD.
Step 4: D-erythro-3-Methylmalate => 2-Oxobutanoate. 2-Oxobutanoate + CO2 + NADH + H+ <=> D-erythro-3-Methylmalate + NAD+ (R00994, EC 1.1.1.85). Catalysed by 3-isopropylmalate dehydrogenase: leuB (KI609_07365).

## Formaldehyde assimilation, ribulose monophosphate pathway (module M00345, partly present)
Step 1: D-Ribulose 5-phosphate + Formaldehyde <=> D-arabino-Hex-3-ulose 6-phosphate. Reaction R05338. No gene is listed for this step.
Step 2: D-arabino-Hex-3-ulose 6-phosphate <=> D-Fructose 6-phosphate. Reaction R05339. No gene is listed for this step.
Step 3: D-Fructose 6-phosphate <=> D-Fructose 1,6-bisphosphate. ATP + D-Fructose 6-phosphate <=> ADP + D-Fructose 1,6-bisphosphate (R00756, EC 2.7.1.11). Catalysed by 6-phosphofructokinase 2: KI609_20655.
Step 4: D-Fructose 1,6-bisphosphate <=> D-Glyceraldehyde 3-phosphate. D-Fructose 1,6-bisphosphate <=> Glycerone phosphate + D-Glyceraldehyde 3-phosphate (R01068, EC 4.1.2.13). Catalysed by fructose-bisphosphate aldolase, class II: fba (KI609_21335).

## Further reactions
  N-Acetyl-L-citrulline => L-Citrulline. N-Acetyl-L-citrulline + H2O <=> Acetate + L-Citrulline (R09107, EC 3.5.1.16). Catalysed by acetylornithine deacetylase: argE.
  L-Threonine => 2-Oxobutanoate. L-Threonine <=> 2-Oxobutanoate + Ammonia (R00996, EC 4.3.1.19). Catalysed by threonine dehydratase: KI609_00770, ilvA (KI609_04030), KI609_05515, KI609_20165.
  L-Methionine => S-Adenosyl-L-methionine. Orthophosphate + Diphosphate + S-Adenosyl-L-methionine <=> ATP + L-Methionine + H2O (R00177, EC 2.5.1.6). Catalysed by S-adenosylmethionine synthetase: metK (KI609_18720).
  S-Adenosyl-L-homocysteine => S-Ribosyl-L-homocysteine. S-Adenosyl-L-homocysteine + H2O <=> S-Ribosyl-L-homocysteine + Adenine (R00194, EC 3.2.2.9). Catalysed by adenosylhomocysteine nucleosidase: KI609_21285.
  L-Arginine => L-Ornithine + Urea. L-Arginine + H2O <=> L-Ornithine + Urea (R00551, EC 3.5.3.1). Catalysed by arginase: rocF (KI609_21125).
  Prephenate => L-Arogenate. Oxaloacetate + L-Arogenate <=> L-Aspartate + Prephenate (R01731, EC 2.6.1.57). Catalysed by aromatic-amino-acid transaminase: KI609_12650.
  L-Arogenate => L-Phenylalanine. L-Arogenate <=> L-Phenylalanine + H2O + CO2 (R00691, EC 4.2.1.51, 4.2.1.91). Catalysed by cyclohexadienyl dehydratase: KI609_15775; chorismate mutase / prephenate dehydratase: pheA.
  D-Ribose 5-phosphate => 5-Phospho-alpha-D-ribose 1-diphosphate. ATP + D-Ribose 5-phosphate <=> AMP + 5-Phospho-alpha-D-ribose 1-diphosphate (R01049, EC 2.7.6.1). Catalysed by ribose-phosphate pyrophosphokinase: KI609_12420, KI609_18000.
  3-Methyl-2-oxobutanoic acid => alpha-Isopropylmalate. alpha-Isopropylmalate + CoA <=> Acetyl-CoA + 3-Methyl-2-oxobutanoic acid + H2O (R01213, EC 2.3.3.13). Catalysed by 2-isopropylmalate synthase: leuA (KI609_00300), KI609_14080.
  alpha-Isopropylmalate => (2R,3S)-3-Isopropylmalate. (2R,3S)-3-Isopropylmalate <=> alpha-Isopropylmalate (R10170, EC 4.2.1.33). Catalysed by 3-isopropylmalate/(R)-2-methylmalate dehydratase large subunit: leuC; 3-isopropylmalate/(R)-2-methylmalate dehydratase small subunit: leuD.
  (2R,3S)-3-Isopropylmalate => 4-Methyl-2-oxopentanoate. (2R,3S)-3-Isopropylmalate + NAD+ <=> 4-Methyl-2-oxopentanoate + CO2 + NADH + H+ (R10052, EC 1.1.1.85). Catalysed by 3-isopropylmalate dehydrogenase: leuB.
  L-Aspartate <=> Oxaloacetate. L-Aspartate + 2-Oxoglutarate <=> Oxaloacetate + L-Glutamate (R00355, EC 2.6.1.1). Catalysed by aspartate aminotransferase: KI609_06880.
  L-Aspartate => L-Asparagine. ATP + L-Aspartate + L-Glutamine + H2O <=> AMP + Diphosphate + L-Asparagine + L-Glutamate (R00578, EC 6.3.5.4). Catalysed by asparagine synthase (glutamine-hydrolysing): asnB (KI609_07250).
  L-Glutamate => L-Glutamine. ATP + L-Glutamate + Ammonia <=> ADP + Orthophosphate + L-Glutamine (R00253, EC 6.3.1.2). Catalysed by glutamine synthetase: glnT (KI609_07255), glnA (KI609_08555).
  L-Glutamine => L-Glutamate. 2 L-Glutamate + NADP+ <=> L-Glutamine + 2-Oxoglutarate + NADPH + H+ (R00114, EC 1.4.1.13). Catalysed by glutamate synthase (NADPH) large chain: KI609_18595; glutamate synthase (NADPH) small chain: KI609_18590.
  L-Threonine <=> Glycine. L-Threonine <=> Glycine + Acetaldehyde (R00751, EC 4.1.2.48). Catalysed by threonine aldolase: ltaE (KI609_02190).
  Glycine <=> L-Serine. 5,10-Methylenetetrahydrofolate + Glycine + H2O <=> Tetrahydrofolate + L-Serine (R00945, EC 2.1.2.1). Catalysed by glycine hydroxymethyltransferase: KI609_08710.
  L-Serine => Pyruvate. L-Serine <=> Pyruvate + Ammonia (R00220, EC 4.3.1.17, 4.3.1.19). Catalysed by L-serine dehydratase: KI609_15285; threonine dehydratase: KI609_00770, ilvA, KI609_05515, KI609_20165.
  L-Ornithine => L-Proline. L-Ornithine <=> L-Proline + Ammonia (R00671, EC 4.3.1.12). Catalysed by ornithine cyclodeaminase: KI609_02530.
  2-Oxoglutarate <=> L-Glutamate. L-Alanine + 2-Oxoglutarate <=> Pyruvate + L-Glutamate (R00258, EC 2.6.1.2). Catalysed by alanine-synthesizing transaminase: KI609_07455.
  (S)-1-Pyrroline-5-carboxylate => L-Proline. L-Proline + NAD+ <=> (S)-1-Pyrroline-5-carboxylate + NADH + H+ (R01248, EC 1.5.1.2). Catalysed by pyrroline-5-carboxylate reductase: KI609_20590.
  O-Phospho-L-serine => L-Cysteine. O-Phospho-L-serine + Hydrogen sulfide <=> L-Cysteine + Orthophosphate (R07274, EC 2.5.1.47). Catalysed by cysteine synthase: cysK.
  L-Phenylalanine => L-Tyrosine. Tetrahydrobiopterin + L-Phenylalanine + Oxygen <=> Dihydrobiopterin + L-Tyrosine + H2O (R01795, EC 1.14.16.1). Catalysed by phenylalanine-4-hydroxylase: KI609_03170.
  O-Acetyl-L-serine => S-Sulfo-L-cysteine. O-Acetyl-L-serine + Thiosulfate <=> S-Sulfo-L-cysteine + Acetate (R03132, EC 2.5.1.144). Catalysed by S-sulfo-L-cysteine synthase (O-acetyl-L-serine-dependent): cysM (KI609_17095).
  L-Histidinol => L-Histidine. L-Histidinol + 2 NAD+ + H2O <=> L-Histidine + 2 NADH + 2 H+ (R01158, EC 1.1.1.23). Catalysed by histidinol dehydrogenase: hisD.
  L-Leucine <=> 4-Methyl-2-oxopentanoate. L-Leucine + 2-Oxoglutarate <=> 4-Methyl-2-oxopentanoate + L-Glutamate (R01090, EC 2.6.1.42). Catalysed by branched-chain amino acid aminotransferase: KI609_01425.

## Modules complete in this genome
  Valine/isoleucine biosynthesis, pyruvate => valine / 2-oxobutanoate => isoleucine (M00019)
  Serine biosynthesis, glycerate-3P => serine (M00020)
  Cysteine biosynthesis, serine => cysteine (M00021)
  Shikimate pathway, phosphoenolpyruvate + erythrose-4P => chorismate (M00022)
  Tryptophan biosynthesis, chorismate => tryptophan (M00023)
  Phenylalanine biosynthesis, chorismate => phenylpyruvate => phenylalanine (M00024)
  Tyrosine biosynthesis, chorismate => HPP => tyrosine (M00025)
  Histidine biosynthesis, PRPP => histidine (M00026)
  Ornithine biosynthesis, glutamate => ornithine (M00028)
  Citrate cycle, first carbon oxidation, oxaloacetate => 2-oxoglutarate (M00010)
  Glycolysis, core module involving three-carbon compounds (M00002)
  PRPP biosynthesis, ribose-5P => PRPP (M00005)
  Pentose phosphate pathway, non-oxidative phase, fructose-6P => ribose-5P (M00007)
  Proline biosynthesis, glutamate => proline (M00015)
  Lysine biosynthesis, succinyl-DAP pathway, aspartate => lysine (M00016)
  Threonine biosynthesis, aspartate => homoserine => threonine (M00018)
  Isoleucine biosynthesis, threonine => 2-oxobutanoate => isoleucine (M00570)
  Leucine biosynthesis, 2-oxoisovalerate => 2-oxoisocaproate (M00432)
  Arginine biosynthesis, ornithine => arginine (M00844)
